One subsystem of KBase model GCF_000010665.1, a genome-scale metabolic model of Solidesulfovibrio magneticus RS-1: 3 reactions and 1 gene.
The model file names no subsystems; reactions are grouped by the subsystem or pathway that their identifiers have in BiGG, VMH, KEGG or MetaCyc, so a group may be only a fragment of its pathway.

1. Amylomaltase (maltotriose), EC 2.4.1.25, 2.4.1.8, 3.2.1.20
   Maltose + Amylotriose <=> D-Glucose + Maltotetraose  (cytosol)
   Genes: DMR_RS20310

2. Amylomaltase (maltotetraose), EC 2.4.1.25, 2.4.1.8, 3.2.1.20
   Maltose + Maltotetraose <=> D-Glucose + Maltopentaose  (cytosol)
   Genes: DMR_RS20310

3. Amylomaltase (maltopentaose), EC 2.4.1.25, 2.4.1.8, 3.2.1.20
   Maltose + Maltopentaose <=> D-Glucose + Maltohexaose  (cytosol)
   Genes: DMR_RS20310

Subsystem: Starch and sucrose metabolism